Nucleotide salvage pathway in Escherichia coli DEC8B
Subsystem of AGORA2 Escherichia coli DEC8B, a genome-scale metabolic model of Escherichia coli DEC8B, version 2.01. It holds 4 reactions and 6 genes.

1. Adenine Phosphoribosyltransferase, EC 2.4.2.7, 2.4.2.8
   Adenine + 5-Phospho-alpha-D-ribose 1-diphosphate => AMP + Diphosphate  (cytosol)
   Genes: WP_000127356.1 or ECDEC8B_RS22535
   Rhea 16612; KEGG R00190; MetaNetX MNXR95482

2. Guanine Phosphoribosyltransferase, EC 2.4.2.22, 2.4.2.7, 2.4.2.8
   Guanine + 5-Phospho-alpha-D-ribose 1-diphosphate => GMP + Diphosphate  (cytosol)
   Genes: ECDEC8B_RS24140 or ECDEC8B_RS23455
   Rhea 25427; KEGG R01229; MetaNetX MNXR100409

3. Hypoxanthine Phosphoribosyltransferase (Hypoxanthine), EC 2.4.2.8
   Hypoxanthine + 5-Phospho-alpha-D-ribose 1-diphosphate => IMP + Diphosphate  (cytosol)
   Genes: ECDEC8B_RS24140
   Rhea 17976; KEGG R01132; MetaNetX MNXR100752

4. uracil phosphoribosyltransferase, EC 2.4.2.9
   5-Phospho-alpha-D-ribose 1-diphosphate + uracil => Diphosphate + UMP  (cytosol)
   Genes: unknown gene and (WP_001295473.1 or ECDEC8B_RS09860)
   KEGG R00966; MetaNetX MNXR105142